SRR9222463.asm1 (Gibbons-Lab/2021_microbiome_course_data): Transport (part 2 of 2)
Organism: an organism or community that the file does not name
179 reactions and 164 genes.
The model file names no subsystems; reactions are grouped by the subsystem or pathway that their identifiers have in BiGG, VMH, KEGG or MetaCyc, so a group may be only a fragment of its pathway.

94. L leucine reversible transport via proton symport
   H+ [extracellular space] + L-Leucine [extracellular space] => H+ [cytosol] + L-Leucine [cytosol]
   Genes: k79_171_49

95. Laminoribiose transport via ABC-transporter
   ATP [cytosol] + H2O [cytosol] + Laminaribiose [extracellular space] => ADP [cytosol] + H+ [cytosol] + Laminaribiose [cytosol] + Phosphate [cytosol]
   Genes: k79_18_1 and k79_18_2

96. MALTHPabc
   ATP [cytosol] + H2O [cytosol] + Maltoheptaose [extracellular space] => ADP [cytosol] + H+ [cytosol] + Maltoheptaose [cytosol] + Phosphate [cytosol]
   Genes: k79_10_3 and k79_180_34

97. Maltohexaose transport via ABC system
   ATP [cytosol] + H2O [cytosol] + Maltohexaose [extracellular space] => ADP [cytosol] + H+ [cytosol] + Maltohexaose [cytosol] + Phosphate [cytosol]
   Genes: k79_10_3 and k79_18_1 and k79_18_2

98. Maltotriose transport via ABC system, EC 3.6.3
   ATP [cytosol] + H2O [cytosol] + Maltotriose [extracellular space] => ADP [cytosol] + H+ [cytosol] + Maltotriose [cytosol] + Phosphate [cytosol]
   Genes: k79_18_2 or (k79_18_1 and k79_18_2) or (k79_10_3 and k79_18_1 and k79_18_2)

99. Maltose transport via ABC system, EC 3.6.3.19
   ATP [cytosol] + H2O [cytosol] + Maltose [extracellular space] => ADP [cytosol] + H+ [cytosol] + Maltose [cytosol] + Phosphate [cytosol]
   Genes: k79_10_3 or k79_18_2 or (k79_10_3 and k79_180_34) or (k79_180_33 and k79_180_34) or (k79_180_33 and k79_62_43) or (k79_18_1 and k79_18_2) or (k79_10_3 and k79_180_32 and k79_180_33 and k79_180_34)

100. Maltose transport via PEP:Pyr PTS
   Maltose [extracellular space] + Phosphoenolpyruvate [cytosol] => Maltose 6'-phosphate [cytosol] + Pyruvate [cytosol]
   Genes: (k79_123_1 and k79_123_2) or (k79_123_3 and k79_123_4) or (k79_123_1 and k79_123_3 and k79_123_4 and k79_126_31)

101. Malate HNa lactate antiporter
   2 H+ [extracellular space] + L-Lactate [cytosol] + L-Malate [extracellular space] + Sodium [cytosol] => 2 H+ [cytosol] + L-Lactate [extracellular space] + L-Malate [cytosol] + Sodium [extracellular space]
   Genes: k79_153_55

102. L malate reversible transport via proton symport
   H+ [extracellular space] + L-Malate [extracellular space] => H+ [cytosol] + L-Malate [cytosol]
   Genes: k79_104_70

103. Mannobiose transport via ABC transporter
   ATP [cytosol] + H2O [cytosol] + Mannobiose (beta-1,4) [extracellular space] => ADP [cytosol] + H+ [cytosol] + Mannobiose (beta-1,4) [cytosol] + Phosphate [cytosol]
   Genes: k79_53_19

104. Mannotriose transport via ABC transporter
   ATP [cytosol] + H2O [cytosol] + Mannotriose (beta-1,4) [extracellular space] => ADP [cytosol] + H+ [cytosol] + Mannotriose (beta-1,4) [cytosol] + Phosphate [cytosol]
   Genes: k79_53_19

105. D-mannose transport via PEP:Pyr PTS
   D-Mannose [extracellular space] + Phosphoenolpyruvate [cytosol] => D-Mannose 6-phosphate [cytosol] + Pyruvate [cytosol]
   Genes: k79_57_31 or (k79_120_6 and k79_153_3) or (k79_123_3 and k79_123_4) or (k79_153_2 and k79_153_3) or (k79_153_2 and k79_153_4) or (k79_123_3 and k79_123_4 and k79_153_2) or (k79_123_3 and k79_123_4 and k79_153_3) or (k79_123_3 and k79_123_4 and k79_27_44) or (k79_153_2 and k79_153_3 and k79_153_4) or (k79_123_1 and k79_123_3 and k79_123_4 and k79_27_44)

106. Melibiose transport via ABC system (import)
   ATP [cytosol] + H2O [cytosol] + Melibiose [extracellular space] => ADP [cytosol] + H+ [cytosol] + Melibiose [cytosol] + Phosphate [cytosol]
   Genes: k79_18_1 and k79_18_2

107. L-Methionine S-oxide transport via ABC system
   ATP [cytosol] + H2O [cytosol] + L-Methionine Sulfoxide [extracellular space] => ADP [cytosol] + H+ [cytosol] + L-Methionine Sulfoxide [cytosol] + Phosphate [cytosol]
   Genes: (k79_133_31 and k79_50_43) or (k79_50_42 and k79_50_43)

108. L-Methionine R-oxide transport via ABC system
   ATP [cytosol] + H2O [cytosol] + L-methionine-R-sulfoxide [extracellular space] => ADP [cytosol] + H+ [cytosol] + L-methionine-R-sulfoxide [cytosol] + Phosphate [cytosol]
   Genes: (k79_133_31 and k79_50_43) or (k79_50_42 and k79_50_43)

109. L methionine R oxide transport via ABC system
   ATP [cytosol] + H2O [cytosol] + L methionine R oxide [extracellular space] => ADP [cytosol] + H+ [cytosol] + L methionine R oxide [cytosol] + Phosphate [cytosol]
   Genes: (k79_161_10 and k79_161_11 and k79_66_9) or (k79_50_42 and k79_50_43 and k79_50_44)

110. L methionine S oxide transport via ABC system
   ATP [cytosol] + H2O [cytosol] + L Methionine S oxide [extracellular space] => ADP [cytosol] + H+ [cytosol] + L Methionine S oxide [cytosol] + Phosphate [cytosol]
   Genes: (k79_161_10 and k79_161_11 and k79_66_9) or (k79_50_42 and k79_50_43 and k79_50_44)

111. L-methionine transport via ABC system
   ATP [cytosol] + H2O [cytosol] + L-Methionine [extracellular space] => ADP [cytosol] + H+ [cytosol] + L-Methionine [cytosol] + Phosphate [cytosol]
   Genes: k79_10_6 or k79_133_30 or k79_161_10 or k79_36_3 or k79_66_9 or (k79_133_30 and k79_133_70) or (k79_133_30 and k79_50_42) or (k79_133_72 and k79_50_43) or (k79_133_29 and k79_133_30 and k79_133_31) or (k79_133_29 and k79_133_30 and k79_50_42) or (k79_133_29 and k79_133_31 and k79_50_43) or (k79_133_29 and k79_50_42 and k79_50_43) or (k79_161_10 and k79_161_11 and k79_66_9) or (k79_50_42 and k79_50_43 and k79_50_44)

112. Mannitol transport via PEP:Pyr PTS
   D-Mannitol [extracellular space] + Phosphoenolpyruvate [cytosol] => D-Mannitol 1-phosphate [cytosol] + Pyruvate [cytosol]
   Genes: k79_123_3 and k79_123_4

113. Manganese transport via ABC system, EC 3.6.3.35
   ATP [cytosol] + H2O [cytosol] + Manganese [extracellular space] => ADP [cytosol] + H+ [cytosol] + Manganese [cytosol] + Phosphate [cytosol]
   Genes: k79_21_47 or k79_62_12 or (k79_27_25 and k79_27_26) or (k79_27_26 and k79_27_29) or (k79_27_26 and k79_77_55)

114. Molybdate transport via ABC system, EC 3.6.3.29
   ATP [cytosol] + H2O [cytosol] + Molybdate [extracellular space] => ADP [cytosol] + H+ [cytosol] + Molybdate [cytosol] + Phosphate [cytosol]
   Genes: k79_153_66 or k79_160_18 or k79_164_46 or k79_164_47 or k79_169_10 or (k79_160_18 and k79_164_46) or (k79_164_46 and k79_164_47) or (k79_164_46 and k79_169_10) or (k79_164_47 and k79_169_10) or (k79_160_18 and k79_164_46 and k79_164_47) or (k79_164_46 and k79_164_47 and k79_169_10)

115. Methanesulfonate transport via ABC system
   ATP [cytosol] + H2O [cytosol] + Methanesulfonate [extracellular space] => ADP [cytosol] + H+ [cytosol] + Methanesulfonate [cytosol] + Phosphate [cytosol]
   Genes: k79_55_28

116. NADH: quinone oxidoreductas, NQR-type
   4 H+ [cytosol] + Sodium [cytosol] + NADH [cytosol] + Ubiquinone-8 [cytosol] => 3 H+ [periplasm] + Sodium [periplasm] + NAD+ [cytosol] + Ubiquinol-8 [cytosol]
   Genes: k79_104_41 and k79_104_43

117. Potassium/sodium symport system (periplasm)
   Potassium [periplasm] + Sodium [periplasm] => Potassium [cytosol] + Sodium [cytosol]
   Genes: k79_75_93

118. Potassium transport via uniport (facilitated diffusion)
   Potassium [extracellular space] <=> Potassium [cytosol]
   Genes: k79_101_3 or k79_153_29 or k79_169_19

119. Ammonium transport out via K+ antiport
   Potassium [cytosol] + Ammonium [extracellular space] => Potassium [extracellular space] + Ammonium [cytosol]
   Genes: k79_177_26

120. Sodium proton antiporter (H:NA is 2)
   2 H+ [extracellular space] + Sodium [cytosol] => 2 H+ [cytosol] + Sodium [extracellular space]
   Genes: k79_99_2 or (k79_153_55 and k79_99_2)

121. Ammonia ireversible transport (periplasm)
   H+ [periplasm] + Ammonium [periplasm] => H+ [cytosol] + Ammonium [cytosol]
   Genes: k79_177_26

122. Nickel transport via ABC system, EC 3.6.3.24
   ATP [cytosol] + H2O [cytosol] + Nickel [extracellular space] => ADP [cytosol] + H+ [cytosol] + Nickel [cytosol] + Phosphate [cytosol]
   Genes: k79_133_72 or k79_53_19 or (k79_109_12 and k79_53_17) or (k79_53_21 and k79_77_41)

123. OXAt_1
   Oxalate [extracellular space] <=> Oxalate [cytosol]

124. Phosphate transport via ABC system, EC 3.6.3.27
   ATP [cytosol] + H2O [cytosol] + Phosphate [extracellular space] => ADP [cytosol] + H+ [cytosol] + 2 Phosphate [cytosol]
   Genes: k79_13_10 or k79_13_11 or k79_13_12 or k79_13_13 or (k79_13_10 and k79_13_11) or (k79_13_10 and k79_13_11 and k79_13_12) or (k79_13_10 and k79_13_11 and k79_13_12 and k79_13_13)

125. Phosphate transport in/out via three Na+ symporter
   3 Sodium [extracellular space] + Phosphate [extracellular space] => 3 Sodium [cytosol] + Phosphate [cytosol]
   Genes: k79_15_30

126. Propanoyl phosphate transport (transport mechanism unknown - evidence from biolog data)
   Propanoyl phosphate [extracellular space] <=> Propanoyl phosphate [cytosol]

127. Diphosphate transport in via ABC system
   ATP [cytosol] + H2O [cytosol] + Diphosphate [extracellular space] => ADP [cytosol] + H+ [cytosol] + Phosphate [cytosol] + Diphosphate [cytosol]
   Genes: k79_13_10 and k79_13_11 and k79_13_12 and k79_13_13

128. Tripeptide Opp3 transport
   ATP [cytosol] + H2O [cytosol] + Proline-histidine-glutamine tripeptide [extracellular space] => ADP [cytosol] + H+ [cytosol] + Phosphate [cytosol] + Proline-histidine-glutamine tripeptide [cytosol]
   Genes: k79_109_11 and k79_109_8 and k79_109_9 and k79_77_41 and k79_77_43

129. L-proline transport via ABC system
   ATP [cytosol] + H2O [cytosol] + L-Proline [extracellular space] => ADP [cytosol] + H+ [cytosol] + Phosphate [cytosol] + L-Proline [cytosol]
   Genes: k79_10_6 or k79_161_10 or k79_25_8 or k79_36_3 or k79_50_44 or k79_62_39 or k79_66_9 or (k79_133_30 and k79_27_26)

130. Putrescine transport via ABC system, EC 3.6.3.31
   ATP [cytosol] + H2O [cytosol] + Putrescine [extracellular space] => ADP [cytosol] + H+ [cytosol] + Phosphate [cytosol] + Putrescine [cytosol]
   Genes: k79_116_11 or k79_62_85 or (k79_116_10 and k79_116_11) or (k79_116_10 and k79_116_11 and k79_116_8 and k79_116_9)

131. Riboflavin transport in via proton symport
   H+ [extracellular space] + Riboflavin C17H20N4O6 [extracellular space] => H+ [cytosol] + Riboflavin C17H20N4O6 [cytosol]
   Genes: k79_77_58 and k79_77_59 and k79_77_60

132. L-Rhamnose transport (transport mechanism unknown - evidence from biolog data)
   L-Rhamnose [extracellular space] <=> L-Rhamnose [cytosol]

133. L-rhamnose transport (ATP-dependent)
   ATP [cytosol] + H2O [cytosol] + L-Rhamnose [extracellular space] => ADP [cytosol] + H+ [cytosol] + Phosphate [cytosol] + L-Rhamnose [cytosol]
   Genes: k79_53_17 and k79_53_18 and k79_77_41

134. Salicin transport via PEP:Pyr PTS
   Phosphoenolpyruvate [cytosol] + Salicin [extracellular space] => Pyruvate [cytosol] + Salicin 6-phosphate [cytosol]
   Genes: (k79_123_2 and k79_123_4) or (k79_123_3 and k79_123_4) or (k79_123_3 and k79_123_4 and k79_62_96)

135. Tripeptide transport
   ATP [cytosol] + H2O [cytosol] + Serine-glutamine-glycine tripeptide [extracellular space] => ADP [cytosol] + H+ [cytosol] + Phosphate [cytosol] + Serine-glutamine-glycine tripeptide [cytosol]
   Genes: k79_109_11 and k79_109_8 and k79_109_9 and k79_77_41 and k79_77_43

136. L-serine transport via ABC system (periplasm)
   ATP [cytosol] + H2O [cytosol] + L-Serine [periplasm] => ADP [cytosol] + H+ [cytosol] + Phosphate [cytosol] + L-Serine [cytosol]
   Genes: k79_50_31

137. Siderophore Mediated Iron Acquisition: Staphyloferrin A transport via ABC
   ATP [cytosol] + H2O [cytosol] + Iron bound extracellular staphyloferrin B [extracellular space] => ADP [cytosol] + Fe2+ [cytosol] + H+ [cytosol] + Phosphate [cytosol] + Staphyloferrin B [cytosol]
   Genes: k79_21_21 and k79_21_22 and k79_21_24

138. STFRNBt
   Staphyloferrin B [cytosol] => Staphyloferrin B [extracellular space]

139. Siderophore Mediated Iron Acquisition: Staphyloferrin B transport via ABC
   ATP [cytosol] + H2O [cytosol] + Iron bound extracellular staphyloferrin A [extracellular space] => ADP [cytosol] + Fe2+ [cytosol] + H+ [cytosol] + Phosphate [cytosol] + Staphyloferrin A [cytosol]
   Genes: k79_21_21 and k79_21_22 and k79_21_23

140. Siderophore Mediated Iron Acquisition: Staphyloferrin A export
   ATP [cytosol] + H2O [cytosol] + Staphyloferrin A [cytosol] => ADP [cytosol] + H+ [cytosol] + Phosphate [cytosol] + Staphyloferrin A [extracellular space]
   Genes: k79_21_21 and k79_21_22 and k79_21_24

141. Sulfate transport in via proton symport
   H+ [extracellular space] + Sulfate [extracellular space] => H+ [cytosol] + Sulfate [cytosol]
   Genes: k79_50_33

142. Spermidine transport via ABC system, EC 3.6.3.31
   ATP [cytosol] + H2O [cytosol] + Spermidine [extracellular space] => ADP [cytosol] + H+ [cytosol] + Phosphate [cytosol] + Spermidine [cytosol]
   Genes: k79_116_11 or k79_116_9 or (k79_116_10 and k79_116_11) or (k79_116_10 and k79_116_11 and k79_116_8 and k79_116_9)

143. Sucrose ABC transporter (periplasm)
   ATP [cytosol] + H2O [cytosol] + Sucrose [periplasm] => ADP [cytosol] + H+ [cytosol] + Phosphate [cytosol] + Sucrose [cytosol]
   Genes: k79_10_3 and k79_130_20 and k79_57_14

144. Sucrose transport via PEP:Pyr PTS
   Phosphoenolpyruvate [cytosol] + Sucrose [extracellular space] => Pyruvate [cytosol] + Sucrose 6-phosphate [cytosol]
   Genes: k79_180_23 or (k79_123_3 and k79_123_4) or (k79_123_3 and k79_123_4 and k79_133_46) or (k79_123_3 and k79_123_4 and k79_133_55) or (k79_123_3 and k79_123_4 and k79_180_23) or (k79_123_3 and k79_123_4 and k79_62_96)

145. Sulfate transport via ABC system, EC 3.6.3.25
   ATP [cytosol] + H2O [cytosol] + Sulfate [extracellular space] => ADP [cytosol] + H+ [cytosol] + Phosphate [cytosol] + Sulfate [cytosol]
   Genes: k79_164_46 or k79_164_47 or k79_169_10 or k79_171_16 or k79_55_28 or k79_62_39 or (k79_130_21 and k79_76_24) or (k79_164_46 and k79_164_47) or (k79_164_46 and k79_169_10) or (k79_164_47 and k79_169_10) or (k79_164_46 and k79_164_47 and k79_169_10)

146. Sulfur diffusion
   Sulfur [extracellular space] <=> Sulfur [cytosol]
   Genes: none (spontaneous)

147. Tartrate/succinate antiporter
   Succinate [cytosol] + L-tartrate [extracellular space] <=> Succinate [extracellular space] + L-tartrate [cytosol]

148. Taurine transport via ABC system, EC 3.6.3.36
   ATP [cytosol] + H2O [cytosol] + Taurine [extracellular space] => ADP [cytosol] + H+ [cytosol] + Phosphate [cytosol] + Taurine [cytosol]
   Genes: k79_55_28 or k79_61_10 or k79_61_11 or k79_62_39 or (k79_61_10 and k79_62_39)

149. Thymidine transport in via proton symport
   H+ [extracellular space] + Thymidine [extracellular space] => H+ [cytosol] + Thymidine [cytosol]
   Genes: k79_171_21

150. Thiamine transport via ABC system
   ATP [cytosol] + H2O [cytosol] + Thiamin [extracellular space] => ADP [cytosol] + H+ [cytosol] + Phosphate [cytosol] + Thiamin [cytosol]
   Genes: k79_116_2 or (k79_116_1 and k79_116_2)

151. Trehalose  transport via ABC system
   ATP [cytosol] + H2O [cytosol] + Trehalose [extracellular space] => ADP [cytosol] + H+ [cytosol] + Phosphate [cytosol] + Trehalose [cytosol]
   Genes: k79_18_2 or (k79_10_3 and k79_180_34)

152. Trehalose transport via PEP:Pyr PTS, EC 2.7.1.69
   Phosphoenolpyruvate [cytosol] + Trehalose [extracellular space] => Pyruvate [cytosol] + Alpha,alpha'-Trehalose 6-phosphate [cytosol]
   Genes: (k79_123_1 and k79_171_57) or (k79_123_3 and k79_123_4 and k79_180_23) or (k79_123_3 and k79_123_4 and k79_21_8)

153. Thiosulfate transport via ABC system, EC 3.6.3.25
   ATP [cytosol] + H2O [cytosol] + Thiosulfate [extracellular space] => ADP [cytosol] + H+ [cytosol] + Phosphate [cytosol] + Thiosulfate [cytosol]
   Genes: k79_164_46 or k79_164_47 or k79_169_10 or k79_62_39 or (k79_164_46 and k79_164_47) or (k79_164_46 and k79_169_10) or (k79_164_47 and k79_169_10) or (k79_164_46 and k79_164_47 and k79_169_10)

154. Urate permease
   H+ [extracellular space] + Urate [extracellular space] => H+ [cytosol] + Urate [cytosol]
   Genes: k79_25_53

155. Uracil transport in via proton symport
   H+ [extracellular space] + Uracil [extracellular space] => H+ [cytosol] + Uracil [cytosol]
   Genes: k79_25_53 or k79_37_7

156. L-valine transport via ABC system
   ATP [cytosol] + H2O [cytosol] + L-Valine [extracellular space] => ADP [cytosol] + H+ [cytosol] + Phosphate [cytosol] + L-Valine [cytosol]
   Genes: k79_10_6 or k79_161_10 or k79_36_3 or k79_66_9 or (k79_133_18 and k79_61_4)

157. L valine reversible transport via proton symport
   H+ [extracellular space] + L-Valine [extracellular space] => H+ [cytosol] + L-Valine [cytosol]
   Genes: k79_171_49

158. Xanthine transport in via proton symport
   H+ [extracellular space] + Xanthine [extracellular space] => H+ [cytosol] + Xanthine [cytosol]
   Genes: k79_25_53

159. Xylotriose ABC transport
   ATP [cytosol] + H2O [cytosol] + Xylotriose [extracellular space] => ADP [cytosol] + H+ [cytosol] + Phosphate [cytosol] + Xylotriose [cytosol]
   Genes: k79_77_41 and k79_94_35

160. Oligo-xylan ABC transport
   ATP [cytosol] + H2O [cytosol] + Xylan (4 backbone units, 1 glcur side chain) [extracellular space] => ADP [cytosol] + H+ [cytosol] + Phosphate [cytosol] + Xylan (4 backbone units, 1 glcur side chain) [cytosol]
   Genes: (k79_77_41 and k79_94_35) or (k79_53_17 and k79_53_18 and k79_53_19 and k79_53_20)

161. Xylobiose ABC transport
   ATP [cytosol] + H2O [cytosol] + Xylobiose [extracellular space] => ADP [cytosol] + H+ [cytosol] + Phosphate [cytosol] + Xylobiose [cytosol]
   Genes: k79_77_41 and k79_94_35

162. D-xylose transport via ABC system
   ATP [cytosol] + H2O [cytosol] + D-Xylose [extracellular space] => ADP [cytosol] + H+ [cytosol] + Phosphate [cytosol] + D-Xylose [cytosol]
   Genes: k79_127_31 or (k79_77_41 and k79_94_35) or (k79_53_17 and k79_53_18 and k79_53_19 and k79_53_20)

163. D-xylose transport in via proton symport
   H+ [extracellular space] + D-Xylose [extracellular space] => H+ [cytosol] + D-Xylose [cytosol]
   Genes: k79_62_42

164. Zinc transport via ABC system, EC 3.6.3.5
   ATP [cytosol] + H2O [cytosol] + Zinc [extracellular space] => ADP [cytosol] + H+ [cytosol] + Phosphate [cytosol] + Zinc [cytosol]
   Genes: k79_177_21 or k79_27_26 or k79_53_19 or k79_62_66 or (k79_27_2 and k79_27_29) or (k79_27_25 and k79_27_26) or (k79_27_26 and k79_27_29)

165. Facilitated diffusion
   Folate [extracellular space] => Folate [cytosol]
   Genes: k79_77_58 and k79_77_59 and k79_77_60

166. Acetoin transport via ABC system
   R Acetoin [extracellular space] + ATP [cytosol] + H2O [cytosol] => R Acetoin [cytosol] + ADP [cytosol] + H+ [cytosol] + Phosphate [cytosol]
   Genes: k79_171_43 or (k79_15_19 and k79_15_20 and k79_61_4)

167. Acetoin efflux  via ABC system
   R Acetoin [cytosol] + ATP [cytosol] + H2O [cytosol] => R Acetoin [extracellular space] + ADP [cytosol] + H+ [cytosol] + Phosphate [cytosol]
   Genes: k79_15_19 and k79_15_20 and k79_61_4

168. Choline transport via ABC system
   ATP [cytosol] + Choline [extracellular space] + H2O [cytosol] => ADP [cytosol] + Choline [cytosol] + H+ [cytosol] + Phosphate [cytosol]
   Genes: k79_15_23 or k79_55_28 or k79_62_39 or k79_77_60 or (k79_27_26 and k79_62_39)

169. T00114b
   ATP [cytosol] + Choline [cytosol] + H2O [cytosol] => ADP [cytosol] + Choline [extracellular space] + H+ [cytosol] + Phosphate [cytosol]

170. Cobalt (Co+2) transport via diffusion (extracellular to cytoplasm)
   Co2+ [cytosol] <=> Co2+ [extracellular space]
   Genes: k79_104_65 or k79_126_25 or k79_171_7

171. Cobalt transport via ABC system
   ATP [cytosol] + Co2+ [extracellular space] + H2O [cytosol] => ADP [cytosol] + Co2+ [cytosol] + H+ [cytosol] + Phosphate [cytosol]
   Genes: k79_116_2 or k79_53_19 or k79_77_59 or k79_77_60 or (k79_77_58 and k79_77_59 and k79_77_60)

172. Copper transport via ABC system, EC 3.6.3.4
   ATP [cytosol] + Copper [extracellular space] + H2O [cytosol] => ADP [cytosol] + Copper [cytosol] + H+ [cytosol] + Phosphate [cytosol]
   Genes: k79_62_82

173. Copper export via ATPase, EC 3.6.3.4
   ATP [cytosol] + Copper [cytosol] + H2O [cytosol] => ADP [cytosol] + Copper [extracellular space] + H+ [cytosol] + Phosphate [cytosol]
   Genes: k79_62_82

174. D-methionine transport via ABC system
   ATP [cytosol] + H2O [cytosol] + D-Methionine [extracellular space] => ADP [cytosol] + H+ [cytosol] + D-Methionine [cytosol] + Phosphate [cytosol]
   Genes: (k79_133_72 and k79_50_43) or (k79_133_29 and k79_133_30 and k79_133_31) or (k79_133_30 and k79_133_72 and k79_50_42) or (k79_161_10 and k79_161_11 and k79_66_9) or (k79_50_42 and k79_50_43 and k79_50_44)

175. Methionine antiporter
   H+ [extracellular space] + D-Methionine [cytosol] => H+ [cytosol] + D-Methionine [extracellular space]
   Genes: k79_20_2

176. Magnesium transport via ABC system, EC 3.6.3.2
   ATP [cytosol] + H2O [cytosol] + Magnesium [extracellular space] => ADP [cytosol] + H+ [cytosol] + Magnesium [cytosol] + Phosphate [cytosol]
   Genes: k79_104_65

177. Magnesium transport in/out via permease (no H+)
   Magnesium [cytosol] <=> Magnesium [extracellular space]
   Genes: k79_104_65 or k79_126_25 or k79_171_7 or k79_21_42 or k79_36_30

178. D-ribose transport via ABC system, EC 3.6.3.17
   ATP [cytosol] + H2O [cytosol] + D-Ribose [extracellular space] => ADP [cytosol] + H+ [cytosol] + Phosphate [cytosol] + D-Ribose [cytosol]
   Genes: k79_127_31 or k79_50_31 or (k79_10_3 and k79_180_34) or (k79_180_33 and k79_62_43) or (k79_10_3 and k79_180_32 and k79_180_33 and k79_180_34)

179. D ribose transport out via ABC system
   ATP [cytosol] + H2O [cytosol] + D-Ribose [cytosol] => ADP [cytosol] + H+ [cytosol] + Phosphate [cytosol] + D-Ribose [extracellular space]
   Genes: k79_127_31